Phenylalanine, tyrosine and tryptophan biosynthesis in an organism or community that the file does not name
Subsystem of SRR9220611.asm1 (Gibbons-Lab/2021_microbiome_course_data), a genome-scale metabolic model of an organism or community that the file does not name. It holds 8 reactions and 8 genes.
The model file names no subsystems; reactions are grouped by the subsystem or pathway that their identifiers have in BiGG, VMH, KEGG or MetaCyc, so a group may be only a fragment of its pathway.

reaction | equation | compartment | EC | gene rule | PMID
ANS2: Anthranilate synthase 2 | Chorismate + Ammonium -> Anthranilate + H2O + H+ + Pyruvate | cytosol | 4.1.3.27 | k141_22_173 or k141_97_99 or (k141_22_173 and k141_97_99) or (k141_97_98 and k141_97_99) | -
AROAT: Prephenate transaminase | L-Glutamate + H+ + Prephenate <-> L-Arogenate + 2-Oxoglutarate | cytosol | - | k141_52_112 | -
AROH: L-Arogenate hydro-lyase | L-Arogenate -> CO2 + H2O + L-Phenylalanine | cytosol | 4.2.1.51, 4.2.1.91 | k141_50_6 | -
PHER: Phenylalanine racemase | L-Phenylalanine <-> D-phenylalanine + 2 H+ | cytosol | - | - | -
QUIDH: Quinate dehydrogenase  pyrroloquinoline quinone | Pyrroloquinoline-quinone + Quinate <-> 3-Dehydroquinate + Reduced pyrroloquinoline-quinone | cytosol | 1.1.5.8, 1.1.99.25 | k141_79_296 | -
QUIDHy: Quinate dehydrogenase  NADP | NADP+ + Quinate <-> 3-Dehydroquinate + H+ + NADPH | cytosol | - | k141_66_3 | -
QSDH | Pyrroloquinoline-quinone + Shikimate <-> 3-Dehydroshikimate + Reduced pyrroloquinoline-quinone | cytosol | - | k141_79_296 | -
SKDH_1 | 3-Dehydroshikimate + H+ + NADH -> NAD+ + Shikimate | cytosol | - | k141_29_278 | -

Genes: k141_22_173, k141_97_99, k141_97_98, k141_52_112, k141_50_6, k141_79_296, k141_66_3, k141_29_278